Ubiquinone and other terpenoid-quinone biosynthesis - Cellulomonas sp. JZ18
KEGG pathway cej00130
Organism: Cellulomonas sp. JZ18 (Prokaryotes > Bacteria > Actinomycetota > Cellulomonas)
Projected from a reference pathway through KEGG orthologs, so not all of it need apply to this organism.
Only part of this genome's gene assignments is listed here.
Class: Metabolism > Metabolism of cofactors and vitamins

Ubiquinone (UQ), also called coenzyme Q, and plastoquinone (PQ) are electron carriers in oxidative phosphorylation and photosynthesis, respectively. The quinoid nucleus of ubiquinone is derived from the shikimate pathway; 4-hydroxybenzoate is directly formed from chorismate in bacteria, while it can be formed from either chorismate or tyrosine in yeast. The following biosynthesis of terpenoid moiety involves reactions of prenylation, decarboxylation, and three hydroxylations alternating with three methylations. The order of these reactions are somewhat different between bacteria and yeast. Phylloquinone (vitamin K1), menaquinone (vitamin K2), and tocopherol (vitamin E) are fat-soluble vitamins. Phylloquinone is a compound present in all photosynthetic plants serving as a cofactor for photosystem I-mediated electron transport. Menaquinone is an obligatory component of the electron-transfer pathway in bacteria.

Reactions:
- Isochorismate => 2-Succinyl-5-enolpyruvyl-6-hydroxy-3-cyclohexene-1-carboxylate. Isochorismate + 2-Oxoglutarate <=> 2-Succinyl-5-enolpyruvyl-6-hydroxy-3-cyclohexene-1-carboxylate + CO2 (R08165, EC 2.2.1.9). Catalysed by 2-succinyl-5-enolpyruvyl-6-hydroxy-3-cyclohexene-1-carboxylate synthase: menD (GC089_04265).
- (1R,6R)-6-Hydroxy-2-succinylcyclohexa-2,4-diene-1-carboxylate => 2-Succinylbenzoate. 2-Succinylbenzoate + H2O <=> (1R,6R)-6-Hydroxy-2-succinylcyclohexa-2,4-diene-1-carboxylate (R04031, EC 4.2.1.113). Catalysed by o-succinylbenzoate synthase: GC089_04260.
- 2-Succinylbenzoyl-CoA <=> 1,4-Dihydroxy-2-naphthoyl-CoA. 2-Succinylbenzoyl-CoA <=> 1,4-Dihydroxy-2-naphthoyl-CoA + H2O (R07263, EC 4.1.3.36). Catalysed by naphthoate synthase: GC089_04255.
